glycine cleavage in an organism or community that the file does not name
Subsystem of agita_genomic (mishakula-group/Dechloromonas_agitata_GSM), a genome-scale metabolic model of an organism or community that the file does not name. It holds 10 reactions and 8 genes.

- Pyruvate-c0 + NAD-c0 + CoA-c0 -> CO2-c0 + NADH-c0 + Acetyl-CoA-c0 in the cytosol. pyruvate:NAD+ 2-oxidoreductase (CoA-acetylating) (EC 1.2.4.1), encoded by NZ_KI912532_1_1383531_1382638 or NZ_KI912532_1_2245045_2246496 or NZ_KI912532_1_453056_454255 or NZ_KI912532_1_454622_456052. KEGG R00209; MetaNetX MNXR102425.
- H+-c0 + Glycine-c0 + Lipoylprotein-c0 <-> CO2-c0 + S-Aminomethyldihydrolipoylprotein-c0 in the cytosol. glycine:lipoylprotein oxidoreductase (decarboxylating and acceptor-aminomethylating) (EC 1.4.4.2), encoded by NZ_KI912532_1_2403651_2400784. KEGG R03425; MetaNetX MNXR100067.
- Tetrahydrofolate + S-Aminomethyldihydrolipoylprotein-c0 -> NH3-c0 + 5-10-Methylenetetrahydrofolate + Dihydrolipolprotein-c0 in the cytosol. S-aminomethyldihydrolipoylprotein:(6S)-tetrahydrofolate aminomethyltransferase (ammonia-forming) (EC 2.1.2.10), encoded by NZ_KI912532_1_2405284_2404199. KEGG R04125; MetaNetX MNXR100068.
- NAD-c0 + Dihydrolipolprotein-c0 <-> H+-c0 + NADH-c0 + Lipoylprotein-c0 in the cytosol. dihydrolipoylprotein:NAD+ oxidoreductase (EC 1.8.1.4, 1.6.4.3), encoded by NZ_KI912532_1_2245045_2246496 or NZ_KI912532_1_454622_456052. KEGG R03815; MetaNetX MNXR100069.
- NAD-c0 + Dihydrolipoamide-c0 <-> H+-c0 + NADH-c0 + Lipoamide-c0 in the cytosol. Dihydrolipoamide:NAD+ oxidoreductase (EC 1.8.1.4, 1.6.4.3), encoded by NZ_KI912532_1_2245045_2246496 or NZ_KI912532_1_454622_456052. KEGG R01698; MetaNetX MNXR100066.
- H+-c0 + NAD-c0 + CoA-c0 + 2-Oxoadipate-c0 -> CO2-c0 + NADH-c0 + Glutaryl-CoA-c0 in the cytosol. 2-oxoadipate dehydrogenase complex (EC 1.2.4.2), encoded by NZ_KI912532_1_2240874_2243702 or NZ_KI912532_1_2243754_2244965 or NZ_KI912532_1_2245045_2246496 or NZ_KI912532_1_454622_456052. KEGG R01933; MetaNetX MNXR94818.
- NAD-c0 + Dihydrolipoamide-E <-> H+-c0 + NADH-c0 + Enzyme N6-(lipoyl)lysine in the cytosol. enzyme N6-(dihydrolipoyl)lysine:NAD+ oxidoreductase (EC 1.8.1.4, 1.6.4.3), encoded by NZ_KI912532_1_2245045_2246496 or NZ_KI912532_1_454622_456052.
- H2O-c0 + 5-10-Methenyltetrahydrofolate-c0 <-> H+-c0 + 5-Formyltetrahydrofolate-c0 in the cytosol. S-Aminomethyldihydrolipoylprotein:(6S)-tetrahydrofolate aminomethyltransferase (ammonia-forming) (EC 2.1.2.10), encoded by NZ_KI912532_1_2405284_2404199. KEGG R02300; MetaNetX MNXR99614.
- NAD-c0 + Glycine-c0 + Tetrahydrofolate -> CO2-c0 + NH3-c0 + NADH-c0 + 5-10-Methylenetetrahydrofolate in the cytosol. glycine synthase (EC 1.4.4.2), encoded by NZ_KI912532_1_2403651_2400784 or NZ_KI912532_1_2245045_2246496 or NZ_KI912532_1_2405284_2404199 or NZ_KI912532_1_454622_456052. KEGG R01221; MetaNetX MNXR100330.
- NAD-c0 + 2-Oxoglutarate-c0 + CoA-c0 -> CO2-c0 + NADH-c0 + Succinyl-CoA-c0 in the cytosol. 2-Oxoglutarate dehydrogenase complex (EC 1.2.4.2), encoded by NZ_KI912532_1_2240874_2243702 or NZ_KI912532_1_2243754_2244965 or NZ_KI912532_1_2245045_2246496 or NZ_KI912532_1_454622_456052. KEGG R08549; MetaNetX MNXR95655.